A KEGG organism pathway
Organism: Serratia sp. Tan611 (Prokaryotes > Bacteria > Enterobacteria > Serratia)
The steps and any description are KEGG's general ones. This genome's genes are matched to them by orthology.
Only part of this genome's gene assignments is listed here.

Reaction sequence 1:
1) UDP-N-acetyl-alpha-D-glucosamine => UDP-3-O-(3-hydroxytetradecanoyl)-N-acetylglucosamine. (3R)-3-Hydroxytetradecanoyl-[acyl-carrier protein] + UDP-N-acetyl-alpha-D-glucosamine <=> Acyl-carrier protein + UDP-3-O-(3-hydroxytetradecanoyl)-N-acetylglucosamine (R04567, EC 2.3.1.129). Catalysed by UDP-N-acetylglucosamine acyltransferase: lpxA (TAN611_3732).
2) UDP-3-O-(3-hydroxytetradecanoyl)-N-acetylglucosamine => UDP-3-O-(3-hydroxytetradecanoyl)-D-glucosamine. UDP-3-O-(3-hydroxytetradecanoyl)-N-acetylglucosamine + H2O <=> UDP-3-O-(3-hydroxytetradecanoyl)-D-glucosamine + Acetate (R04587, EC 3.5.1.108). Catalysed by UDP-3-O-[3-hydroxymyristoyl] N-acetylglucosamine deacetylase: lpxC (TAN611_0785).
3) UDP-3-O-(3-hydroxytetradecanoyl)-D-glucosamine => UDP-2,3-bis(3-hydroxytetradecanoyl)glucosamine. UDP-3-O-(3-hydroxytetradecanoyl)-D-glucosamine + (3R)-3-Hydroxytetradecanoyl-[acyl-carrier protein] <=> UDP-2,3-bis(3-hydroxytetradecanoyl)glucosamine + Acyl-carrier protein (R04550, EC 2.3.1.191). Catalysed by UDP-3-O-[3-hydroxymyristoyl] glucosamine N-acyltransferase: lpxD (TAN611_3734).
4) UDP-2,3-bis(3-hydroxytetradecanoyl)glucosamine => Lipid X. UDP-2,3-bis(3-hydroxytetradecanoyl)glucosamine + H2O <=> UMP + Lipid X (R04549, EC 3.6.1.54). Catalysed by UDP-2,3-diacylglucosamine hydrolase: lpxH (TAN611_1154).
5) UDP-2,3-bis(3-hydroxytetradecanoyl)glucosamine + Lipid X => Lipid A disaccharide. UDP-2,3-bis(3-hydroxytetradecanoyl)glucosamine + Lipid X <=> UDP + Lipid A disaccharide (R04606, EC 2.4.1.182). Catalysed by lipid-A-disaccharide synthase: lpxB (TAN611_3731).
6) Lipid A disaccharide => 2,3,2'3'-Tetrakis(3-hydroxytetradecanoyl)-D-glucosaminyl-1,6-beta-D-glucosamine 1,4'-bisphosphate. ATP + Lipid A disaccharide <=> ADP + 2,3,2'3'-Tetrakis(3-hydroxytetradecanoyl)-D-glucosaminyl-1,6-beta-D-glucosamine 1,4'-bisphosphate (R04657, EC 2.7.1.130). Catalysed by tetraacyldisaccharide 4'-kinase: lpxK (TAN611_1738).
7) 2,3,2'3'-Tetrakis(3-hydroxytetradecanoyl)-D-glucosaminyl-1,6-beta-D-glucosamine 1,4'-bisphosphate => 3-Deoxy-D-manno-octulosonyl-lipid IV(A). 2,3,2'3'-Tetrakis(3-hydroxytetradecanoyl)-D-glucosaminyl-1,6-beta-D-glucosamine 1,4'-bisphosphate + CMP-3-deoxy-D-manno-octulosonate <=> 3-Deoxy-D-manno-octulosonyl-lipid IV(A) + CMP (R04658, EC 2.4.99.12). Catalysed by 3-deoxy-D-manno-octulosonic-acid transferase: kdtA (TAN611_4707).
8) 3-Deoxy-D-manno-octulosonyl-lipid IV(A) => KDO2-lipid IVA. 3-Deoxy-D-manno-octulosonyl-lipid IV(A) + CMP-3-deoxy-D-manno-octulosonate <=> KDO2-lipid IVA + CMP (R05074, EC 2.4.99.13). Catalysed by 3-deoxy-D-manno-octulosonic-acid transferase: kdtA.
9) KDO2-lipid IVA => Lauroyl-KDO2-lipid IV(A). Dodecanoyl-[acyl-carrier protein] + KDO2-lipid IVA <=> Lauroyl-KDO2-lipid IV(A) + Acyl-carrier protein (R05146, EC 2.3.1.241). Catalysed by Kdo2-lipid IVA lauroyltransferase/acyltransferase: lpxL (TAN611_1962), lpxL (TAN611_3045).
10) Lauroyl-KDO2-lipid IV(A) => KDO2-lipid A. Tetradecanoyl-[acp] + Lauroyl-KDO2-lipid IV(A) <=> KDO2-lipid A + Acyl-carrier protein (R05075, EC 2.3.1.243). Catalysed by lauroyl-Kdo2-lipid IVA myristoyltransferase: lpxM (TAN611_2700).

Further reactions:
1-Dephospho-KDO2-lipid A => 1-PEtN-KDO2-lipid A. Phosphatidylethanolamine + 1-Dephospho-KDO2-lipid A <=> Diacylglycerol + 1-PEtN-KDO2-lipid A (R12202, EC 2.7.8.43). Catalysed by lipid A ethanolaminephosphotransferase: eptA (TAN611_2219).
Undecaprenyl phosphate alpha-L-Ara4N + 2,3,2'3'-Tetrakis(3-hydroxytetradecanoyl)-D-glucosaminyl-1,6-beta-D-glucosamine 1,4'-bisphosphate => Lipid IIA. Undecaprenyl phosphate alpha-L-Ara4N + 2,3,2'3'-Tetrakis(3-hydroxytetradecanoyl)-D-glucosaminyl-1,6-beta-D-glucosamine 1,4'-bisphosphate <=> Lipid IIA + di-trans,poly-cis-Undecaprenyl phosphate (R09773, EC 2.4.2.43). Catalysed by 4-amino-4-deoxy-L-arabinose transferase: arnT (TAN611_2151).
Lipid IIA => Lipid IIB. Palmitoylphosphatidylcholine + Lipid IIA <=> 2-Acyl-sn-glycero-3-phosphocholine + Lipid IIB (R12206, EC 2.3.1.251). Catalysed by lipid IVA palmitoyltransferase: pagP (TAN611_1011).
2,3,2'3'-Tetrakis(3-hydroxytetradecanoyl)-D-glucosaminyl-1,6-beta-D-glucosamine 1,4'-bisphosphate => Lipid IVB. Palmitoylphosphatidylcholine + 2,3,2'3'-Tetrakis(3-hydroxytetradecanoyl)-D-glucosaminyl-1,6-beta-D-glucosamine 1,4'-bisphosphate <=> 2-Acyl-sn-glycero-3-phosphocholine + Lipid IVB (R12187, EC 2.3.1.251). Catalysed by lipid IVA palmitoyltransferase: pagP.
Undecaprenyl phosphate alpha-L-Ara4N + Lipid IVB => Lipid IIB. Undecaprenyl phosphate alpha-L-Ara4N + Lipid IVB <=> Lipid IIB + di-trans,poly-cis-Undecaprenyl phosphate (R12207, EC 2.4.2.43). Catalysed by 4-amino-4-deoxy-L-arabinose transferase: arnT.
Deacyl-lipid IVA => Deacyl-lipid IVB. Palmitoylphosphatidylcholine + Deacyl-lipid IVA <=> 2-Acyl-sn-glycero-3-phosphocholine + Deacyl-lipid IVB (R12200, EC 2.3.1.251). Catalysed by lipid IVA palmitoyltransferase: pagP.
KDO2-lipid IVA => (9Z)-Hexadec-9-enoyl-KDO2-lipid IV(A). Hexadecenoyl-[acyl-carrier protein] + KDO2-lipid IVA <=> (9Z)-Hexadec-9-enoyl-KDO2-lipid IV(A) + Acyl-carrier protein (R10906, EC 2.3.1.242). Catalysed by KDO2-lipid IV(A) palmitoleoyltransferase: ddg (TAN611_4347).
(9Z)-Hexadec-9-enoyl-KDO2-lipid IV(A) => Palmitoleoyl-myristoyl-KDO2-lipid A. Tetradecanoyl-[acp] + (9Z)-Hexadec-9-enoyl-KDO2-lipid IV(A) <=> Palmitoleoyl-myristoyl-KDO2-lipid A + Acyl-carrier protein (R12197, EC 2.3.1.243). Catalysed by lauroyl-Kdo2-lipid IVA myristoyltransferase: lpxM.
Undecaprenyl phosphate alpha-L-Ara4N + KDO2-lipid A => alpha-Kdo-(2->4)-alpha-Kdo-(2->6)-[4-P-L-Ara4N]-lipid A. KDO2-lipid A + Undecaprenyl phosphate alpha-L-Ara4N <=> alpha-Kdo-(2->4)-alpha-Kdo-(2->6)-[4-P-L-Ara4N]-lipid A + di-trans,poly-cis-Undecaprenyl phosphate (R09781, EC 2.4.2.43). Catalysed by 4-amino-4-deoxy-L-arabinose transferase: arnT.
KDO2-lipid A => PEtN-KDO2-lipid A. Phosphatidylethanolamine + KDO2-lipid A <=> 1,2-Diacyl-sn-glycerol + PEtN-KDO2-lipid A (R11204, EC 2.7.8.42). Catalysed by KDO II ethanolaminephosphotransferase: eptB (TAN611_0096).
KDO2-lipid A => KDO2-lipid A 1-(2-aminoethyl diphosphate). Phosphatidylethanolamine + KDO2-lipid A <=> Diacylglycerol + KDO2-lipid A 1-(2-aminoethyl diphosphate) (R11555, EC 2.7.8.43). Catalysed by lipid A ethanolaminephosphotransferase: eptA.
KDO2-lipid A 1-(2-aminoethyl diphosphate) => KDO2-lipid A 1,4'-bis(2-aminoethyl diphosphate). Phosphatidylethanolamine + KDO2-lipid A 1-(2-aminoethyl diphosphate) <=> Diacylglycerol + KDO2-lipid A 1,4'-bis(2-aminoethyl diphosphate) (R11557, EC 2.7.8.43). Catalysed by lipid A ethanolaminephosphotransferase: eptA.
KDO2-lipid A => C16-KDO2-lipid A. Palmitoylphosphatidylcholine + KDO2-lipid A <=> 2-Acyl-sn-glycero-3-phosphocholine + C16-KDO2-lipid A (R12211, EC 2.3.1.251). Catalysed by lipid IVA palmitoyltransferase: pagP.
Octadecanoyl-[acyl-carrier protein] + H. pylori KDO2-lipid IVA <=> Stearoyl-KDO2-lipid IVA + Acyl-carrier protein (R12193, EC 2.3.1.-). Catalysed by Kdo2-lipid IVA lauroyltransferase/acyltransferase: lpxL.
3-Deoxy-D-manno-octulosonyl-lipid IV(A) + CMP-3-deoxy-D-manno-octulosonate <=> Di[3-deoxy-D-manno-octulosonyl]-lipid IV(A) + CMP (R06285, EC 2.4.99.13). Catalysed by 3-deoxy-D-manno-octulosonic-acid transferase: kdtA.

Other genes on the map:
waaF (TAN611_4696): lipopolysaccharide heptosyltransferase II [K02843; EC 2.4.99.24]
TAN611_4704: UDP-glucose:(heptosyl) LPS alpha1,3-glucosyltransferase WaaG [K02844; EC 2.4.1.-]
TAN611_4699: Lipid A core-O-antigen ligase-like enyme [K02847; EC 2.4.99.26]
yibD (TAN611_2803): heptose III glucuronosyltransferase [K19354; EC 2.4.1.-]

This pathway is Lipopolysaccharide biosynthesis - Serratia sp. Tan611.
KEGG pathway sert00540
Class: Metabolism > Glycan biosynthesis and metabolism

Modules complete in this genome:
KDO2-lipid A biosynthesis, Raetz pathway, LpxL-LpxM type (M00060)
